Sulfur metabolism in Escherichia coli BCE001 MS16
Subsystem of AGORA2 Escherichia coli BCE001 MS16, a genome-scale metabolic model of Escherichia coli BCE001 MS16, version 2.01. It holds 13 reactions and 21 genes.

- S-Alkyl-L-cysteine S-oxide <-> 2-aminoacrylic acid + Alkyl sulfenate in the cytosol. S-Alkyl-L-cysteine S-oxide alkyl-sulfenate-lyase, encoded by WP_000763931.1 or ECBCE001MS16_RS16010.
- Menaquinol 8 + Phosphoadenosine phosphosulfate -> 2 proton + Menaquinone 8 + adenosine 3,5-bismonophosphate(4-) + Sulfite in the cytosol. Adenosine phosphosulfate reductase (Menaquinol) (EC 1.8.4.8), encoded by 1116037.3.2830_12.peg.
- 5 proton + 3 Nicotinamide adenine dinucleotide phosphate - reduced + Sulfite -> 3 Water + Hydrogen sulfide + 3 Nicotinamide adenine dinucleotide phosphate in the cytosol. sulfite reductase (NADPH2) (EC 1.8.1.2), encoded by 1116037.3.2831_14.peg or 1116037.3.2832_15.peg.
- 2 Reduced glutathione + thiosulfate(2-) <-> Oxidized glutathione + Hydrogen sulfide + Sulfite in the cytosol. Thiosulfate thiol sulfurtransferase, encoded by WP_000144602.1.
- hydrogen cyanide + thiosulfate(2-) <-> proton + Sulfite + thiocyanate in the cytosol. Thiosulfate Sulfurtransferase (EC 2.8.1.1), encoded by ECBCE001MS16_RS19090.
- 2 Aryl thiol + Hydroperoxide <-> Water + alcohol + Oxidized thiol-containing reductant (R-S-S-R) in the cytosol. thiol-containing-reductant:hydroperoxide oxidoreductase, encoded by WP_001068682.1.
- Water + S-Methyl-3-phospho-1-thio-D-glycerate <-> proton + S-Methyl-1-thio-D-glycerate + hydrogenphosphate in the cytosol. S-Methyl-3-phospho-1-thio-D-glycerate phosphohydrolase, encoded by WP_000032688.1 or ECBCE001MS16_RS18890.
- hydrogenphosphate + Sulfoacetaldehyde -> Acetyl phosphate + proton + Sulfite in the cytosol. Sulfoacetaldehyde acetyltransferase (EC 2.3.3.15), encoded by ECBCE001MS16_RS00955 or WP_001285909.1.
- ATP + GTP + Water + sulfate -> 5-adenylyl sulfate(2-) + GDP + hydrogenphosphate + Diphosphate in the cytosol. Sulfate adenyltransferase (EC 2.7.7.4), encoded by (ECBCE001MS16_RS14465 or WP_000372105.1) and ECBCE001MS16_RS14460.
- 2-Oxoglutarate + O2 + Taurine -> Aminoacetaldehyde + Carbon dioxide + proton + Sulfite + Succinate in the cytosol. Taurine dioxygenase (EC 1.14.11.17), encoded by ECBCE001MS16_RS01110.
- Reduced FMN + O2 + Taurine -> Aminoacetaldehyde + FMN + Water + proton + Sulfite in the cytosol. FMN-dependent monooxygenase taurine, encoded by WP_000055996.1 or ECBCE001MS16_RS04690.
- Water + Phosphoadenosine phosphosulfate + Reduced thioredoxin -> AMP + 2 proton + hydrogenphosphate + Sulfite + Oxidized thioredoxin in the cytosol. AMP,sulfite:thioredoxin-disulfide oxidoreductase(adenosine-5-phosphosulfate-forming) (EC 1.8.4.10), encoded by ECBCE001MS16_RS14520 and unknown gene.
- proton + Nicotinamide adenine dinucleotide phosphate - reduced + Oxidized thioredoxin <-> Nicotinamide adenine dinucleotide phosphate + Reduced thioredoxin in the cytosol. Thioredoxin reductase (EC 1.8.1.9), encoded by WP_000537418.1 or ECBCE001MS16_RS04450.

Genes: WP_000763931.1, ECBCE001MS16_RS16010, 1116037.3.2830_12.peg, WP_001068682.1, WP_000032688.1, ECBCE001MS16_RS18890, ECBCE001MS16_RS14520, ECBCE001MS16_RS00955, WP_001285909.1, ECBCE001MS16_RS14465, WP_000372105.1, ECBCE001MS16_RS14460, 1116037.3.2831_14.peg, 1116037.3.2832_15.peg, ECBCE001MS16_RS01110, WP_000055996.1, ECBCE001MS16_RS04690, ECBCE001MS16_RS19090, WP_000537418.1, ECBCE001MS16_RS04450, WP_000144602.1